370_genome (pavan-kumar-s/community_modelling): THRBIOSYN-GS
Organism: an organism or community that the file does not name
6 reactions and 3 genes.

1. ATP:L-aspartate 4-phosphotransferase, EC 2.7.2.4
   ATP + L-Aspartate ⇌ ADP + 4-Phospho-L-aspartate  (cytosol)

2. L-Aspartate-4-semialdehyde:NADP+ oxidoreductase (phosphorylating), EC 1.2.1.11
   Phosphate + NADP + L-Aspartate4-semialdehyde ⇌ H+ + NADPH + 4-Phospho-L-aspartate  (cytosol)
   Genes: NODE_3_265090_266106

3. O-phospho-L-homoserine phosphate-lyase (adding water;L-threonine-forming), EC 4.2.3.1
   H2O + O-Phospho-L-homoserine ⇌ Phosphate + L-Threonine  (cytosol)
   Genes: NODE_1_302293_301121

4. L-Homoserine:NAD+ oxidoreductase, EC 1.1.1.3
   H+ + NADH + L-Aspartate4-semialdehyde → NAD + L-Homoserine  (cytosol)
   Genes: NODE_2_546045_544918

5. L-Homoserine:NADP+ oxidoreductase, EC 1.1.1.3
   H+ + NADPH + L-Aspartate4-semialdehyde → NADP + L-Homoserine  (cytosol)
   Genes: NODE_2_546045_544918

6. O-Phospho-4-hydroxy-L-threonine phospho-lyase (adding water), EC 4.2.3.1
   H2O + 4-(Phosphonooxy)-threonine ⇌ Phosphate + 4-Hydroxy-L-threonine  (cytosol)
   Genes: NODE_1_302293_301121

Genes: NODE_1_302293_301121, NODE_2_546045_544918, NODE_3_265090_266106